Rhodosporidium toruloides-GEM_v1.3.0 (SysBioChalmers/MESBcourse): Ascorbate and aldarate metabolism
Organism: Rhodotorula toruloides NP11
6 reactions and 2 genes.
The model file names no subsystems; reactions are grouped by the subsystem or pathway that their identifiers have in BiGG, VMH, KEGG or MetaCyc, so a group may be only a fragment of its pathway.

reaction | equation | compartment | EC | gene rule | PMID
r_4208: glutathione:dehydroascorbate oxidoreductase | 0.000139406 prot_M7WWF5 + 2 glutathione + dehydroascorbate → glutathione disulfide + ascorbate | cytoplasm | 1.8.5.1, 2.5.1.18 | RHTO_00710 | -
r_4208_REV: glutathione:dehydroascorbate oxidoreductase (reversible) | 0.000139406 prot_M7WWF5 + glutathione disulfide + ascorbate → 2 glutathione + dehydroascorbate | cytoplasm | 1.8.5.1, 2.5.1.18 | RHTO_00710 | -
r_4209: Glutathione S-transferase omega-like 2 (EC 2.5.1.18) (Extracellular mutant protein 4) (Glutathione-dependent dehydroascorbate reductase) (EC 1.8.5.1) | 0.000139406 prot_M7WWF5 [cytoplasm] + 2 glutathione [peroxisome] + dehydroascorbate [peroxisome] → glutathione disulfide [peroxisome] + ascorbate [peroxisome] | several | 1.8.5.1, 2.5.1.18 | RHTO_00710 | -
r_4209_REV: Glutathione S-transferase omega-like 2 (EC 2.5.1.18) (Extracellular mutant protein 4) (Glutathione-dependent dehydroascorbate reductase) (EC 1.8.5.1) (reversible) | 0.000139406 prot_M7WWF5 [cytoplasm] + glutathione disulfide [peroxisome] + ascorbate [peroxisome] → 2 glutathione [peroxisome] + dehydroascorbate [peroxisome] | several | 1.8.5.1, 2.5.1.18 | RHTO_00710 | -
r_4296: D-Glucuronolactone:NAD+ oxidoreductase | 2 H2O + NAD + D-Glucuronolactone → 3 H+ + NADH + D-Glucarate | cytoplasm | 1.2.1.3 | RHTO0S_21e01882g | -
r_4296_REV: D-Glucuronolactone:NAD+ oxidoreductase (reversible) | 3 H+ + NADH + D-Glucarate → 2 H2O + NAD + D-Glucuronolactone | cytoplasm | 1.2.1.3 | RHTO0S_21e01882g | -